1598.1606 (emmamglass/ProbioticsAndWomensHealth): Primary bile acid biosynthesis
Organism: Limosilactobacillus reuteri
4 reactions and 1 gene.
The model file names no subsystems; reactions are grouped by the subsystem or pathway that their identifiers have in BiGG, VMH, KEGG or MetaCyc, so a group may be only a fragment of its pathway.
Gene identifiers with a prefix, such as lrt:LRI_1179, appear to be sequence matches in KEGG and can belong to other species.

1. Glycochenodeoxycholate amidohydrolase (rxn02795_c), EC 3.5.1.24
   Glycochenodeoxycholate + H2O <-> Chenodiol + Glycine  (cytosol)
   Genes: lrt:LRI_1179

2. Glycocholate amidohydrolase (rxn04068_c), EC 3.5.1.24
   Glycocholate + H2O <-> Cholate + Glycine  (cytosol)
   Genes: lrt:LRI_1179

3. Taurocholate amidohydrolase (rxn02015_c), EC 3.5.1.24
   Taurocholate + H2O <-> Taurine + Cholate  (cytosol)
   Genes: lrt:LRI_1179

4. chenodeoxycholoyltaurine amidohydrolase (rxn02796_c), EC 3.5.1.24, 3.5.1.74
   Taurochenodeoxycholate + H2O <-> Taurine + Chenodiol  (cytosol)
   Genes: lrt:LRI_1179